One subsystem of C_beijerinckii_791 (DriesClose/Validation-PaRMMoSaHN), a genome-scale metabolic model of an organism or community that the file does not name: 9 reactions and 5 genes.

1. 5,10-methylenetetrahydrofolate:NADP+ oxidoreductase, EC 1.5.1.5
   NADP + 5-10-Methylenetetrahydrofolate ⇌ NADPH + 5-10-Methenyltetrahydrofolate  (cytosol)
   Genes: HFBJIN_08775

2. 5,10-Methenyltetrahydrofolate 5-hydrolase(decyclizing), EC 3.5.4.9
   H2O + 5-10-Methenyltetrahydrofolate ⇌ H+ + 10-Formyltetrahydrofolate  (cytosol)
   Genes: HFBJIN_08775

3. 5-methyltetrahydrofolate:NADP+ oxidoreductase, EC 1.5.1.20, 1.1.1.171
   H+ + NADPH + 5-10-Methylenetetrahydrofolate → NADP + 5-Methyltetrahydrofolate  (cytosol)
   Genes: HFBJIN_09445

4. 5-Methyltetrahydrofolate:L-homocysteine S-methyltransferase, EC 2.1.1.13
   Homocysteine + 5-Methyltetrahydrofolate → L-Methionine + Tetrahydrofolate  (cytosol)
   Genes: HFBJIN_16100

5. Formate:tetrahydrofolate ligase (ADP-forming), EC 6.3.4.3
   ATP + Formate + Tetrahydrofolate → Phosphate + ADP + 10-Formyltetrahydrofolate  (cytosol)
   Genes: HFBJIN_00610

6. 5,10-Methylenetetrahydrofolate:glycine hydroxymethyltransferase, EC 2.1.2.1
   H2O + Glycine + 5-10-Methylenetetrahydrofolate ⇌ L-Serine + Tetrahydrofolate  (cytosol)
   Genes: HFBJIN_09645

7. 5,10-methylenetetrahydromethanopterin:glycine hydroxymethyltransferase, EC 2.1.2.1
   L-Serine + H4MPT → H2O + Glycine + 5,10-Methylenetetrahydromethanopterin  (cytosol)
   Genes: HFBJIN_09645 Closed in the default model.

8. 5-methyltetrahydrofolate:NAD+ oxidoreductase, EC 1.5.1.20, 1.1.1.171
   H+ + NADH + 5-10-Methylenetetrahydrofolate → NAD + 5-Methyltetrahydrofolate  (cytosol)
   Genes: HFBJIN_09445

9. 5-methyltetrahydropteroyltri-L-glutamate:L-selenohomocysteine Se-methyltransferase, EC 2.1.1.13
   5-Methyltetrahydropteroyltri-L-glutamate + Selenohomocysteine ⇌ Tetrahydropteroyltri-L-glutamate + Selenomethionine  (cytosol)
   Genes: HFBJIN_16100

Genes: HFBJIN_00610, HFBJIN_09645, HFBJIN_16100, HFBJIN_08775, HFBJIN_09445

Subsystem: folate transformations I